Styrene degradation in Pseudomonas putida ND6
Subsystem of Path2Models BMID000000142059, a genome-scale metabolic model of Pseudomonas putida ND6. It holds 7 reactions and 9 genes.
The model assigns no subsystems; reactions are grouped by the KEGG pathway of their KEGG reaction, so a group may be only a fragment of its pathway. Arrows are two-way because the pipeline did not curate directions.

1. 4-Maleylacetoacetate cis-trans-isomerase (MNXR3379_i), EC 5.2.1.2
   4-maleylacetoacetate <-> 4-fumarylacetoacetate(2-)  (intracellular)
   Genes: YSA_03176

2. 4-fumarylacetoacetate fumarylhydrolase (MNXR2339_i), EC 3.7.1.2
   H2O + 4-fumarylacetoacetate(2-) <-> H(+) + acetoacetate + fumarate(2-)  (intracellular)
   Genes: YSA_03177

3. Homogentisate:oxygen 1,2-oxidoreductase (decyclizing) (MNXR2959_i), EC 1.13.11.5
   H(+) + 4-maleylacetoacetate <-> homogentisate + dioxygen  (intracellular)
   Genes: YSA_03179

4. 2-phenylacetamide hydro-lyase (nitrile-forming) (MNXR17614_i), EC 4.2.1.84
   H2O + phenylacetonitrile <-> 2-phenylacetamide  (intracellular)
   Genes: YSA_10156 or YSA_10157

5. 2-phenylacetamide amidohydrolase (MNXR706_i), EC 3.5.1.4
   H(+) + H2O + 2-phenylacetamide <-> H(+) + NH4(+) + phenylacetate  (intracellular)
   Genes: YSA_00295 or YSA_10088 or YSA_10158 or YSA_10536

6. R05551 (MNXR55043_i), EC 3.5.1.4, 3.5.1.49
   H2O + acrylamide <-> acrylate + NH4(+)  (intracellular)
   Genes: YSA_00295 or YSA_10088 or YSA_10158 or YSA_10536

7. acrylamide hydro-lyase (MNXR11690_i), EC 4.2.1.66, 4.2.1.84
   H2O + acrylonitrile <-> acrylamide  (intracellular)
   Genes: YSA_10156 or YSA_10157

Genes: YSA_03176, YSA_03179, YSA_03177, YSA_00295, YSA_10088, YSA_10158, YSA_10536, YSA_10156, YSA_10157